A KEGG organism pathway
Organism: Malassezia globosa (Eukaryotes > Fungi > Basidiomycetes > Malasseziomycetes)
Projected from a reference pathway through KEGG orthologs, so not all of it need apply to this organism.

Reaction sequence 1
(1) Pyruvate => (S)-2-Acetolactate. (S)-2-Acetolactate + CO2 <=> 2 Pyruvate (R00226, EC 2.2.1.6). Catalysed by acetolactate synthase I/II/III large subunit: MGL_1375; acetolactate synthase I/III small subunit: MGL_0660.
(2) (S)-2-Acetolactate <=> 3-Hydroxy-3-methyl-2-oxobutanoic acid (R05071, EC 1.1.1.86). Catalysed by ketol-acid reductoisomerase: MGL_3299.
(3) 3-Hydroxy-3-methyl-2-oxobutanoic acid => (R)-2,3-Dihydroxy-3-methylbutanoate. (R)-2,3-Dihydroxy-3-methylbutanoate + NADP+ <=> 3-Hydroxy-3-methyl-2-oxobutanoic acid + NADPH + H+ (R04440, EC 1.1.1.86). Catalysed by ketol-acid reductoisomerase: MGL_3299.
- Alternative to steps 2-3: (S)-2-Acetolactate => (R)-2,3-Dihydroxy-3-methylbutanoate. (R)-2,3-Dihydroxy-3-methylbutanoate + NADP+ <=> (S)-2-Acetolactate + NADPH + H+ (R04439, EC 1.1.1.86). Catalysed by ketol-acid reductoisomerase: MGL_3299.
(4) (R)-2,3-Dihydroxy-3-methylbutanoate => 3-Methyl-2-oxobutanoic acid. (R)-2,3-Dihydroxy-3-methylbutanoate <=> 3-Methyl-2-oxobutanoic acid + H2O (R04441, EC 4.2.1.9). Catalysed by dihydroxy-acid dehydratase: MGL_3741.
(5) 3-Methyl-2-oxobutanoic acid <=> L-Valine. L-Valine + 2-Oxoglutarate <=> 3-Methyl-2-oxobutanoic acid + L-Glutamate (R01214, EC 2.6.1.42). Catalysed by branched-chain amino acid aminotransferase: MGL_1920.
(6) New starting compound: 2-Oxobutanoate => (S)-2-Aceto-2-hydroxybutanoate. Pyruvate + 2-Oxobutanoate <=> (S)-2-Aceto-2-hydroxybutanoate + CO2 (R08648, EC 2.2.1.6). Catalysed by acetolactate synthase I/II/III large subunit: MGL_1375; acetolactate synthase I/III small subunit: MGL_0660.
(7) (S)-2-Aceto-2-hydroxybutanoate <=> (R)-3-Hydroxy-3-methyl-2-oxopentanoate (R05069, EC 1.1.1.86). Catalysed by ketol-acid reductoisomerase: MGL_3299.
(8) (R)-3-Hydroxy-3-methyl-2-oxopentanoate => (R)-2,3-Dihydroxy-3-methylpentanoate. (R)-2,3-Dihydroxy-3-methylpentanoate + NADP+ <=> (R)-3-Hydroxy-3-methyl-2-oxopentanoate + NADPH + H+ (R05068, EC 1.1.1.86). Catalysed by ketol-acid reductoisomerase: MGL_3299.
(9) (R)-2,3-Dihydroxy-3-methylpentanoate => (S)-3-Methyl-2-oxopentanoic acid. (R)-2,3-Dihydroxy-3-methylpentanoate <=> (S)-3-Methyl-2-oxopentanoic acid + H2O (R05070, EC 4.2.1.9). Catalysed by dihydroxy-acid dehydratase: MGL_3741.
(10) (S)-3-Methyl-2-oxopentanoic acid <=> L-Isoleucine. L-Isoleucine + 2-Oxoglutarate <=> (S)-3-Methyl-2-oxopentanoic acid + L-Glutamate (R02199, EC 2.6.1.42). Catalysed by branched-chain amino acid aminotransferase: MGL_1920.

Reaction sequence 2
(1) Oxaloacetate + Acetyl-CoA => Citrate. Citrate + CoA <=> Acetyl-CoA + H2O + Oxaloacetate (R00351, EC 2.3.3.1, 2.3.3.5). Catalysed by citrate synthase: MGL_0320.
(2) Citrate => Isocitrate. Citrate <=> cis-Aconitate + H2O (R01325, EC 4.2.1.3). Catalysed by aconitate hydratase: MGL_4035. Then: Isocitrate <=> cis-Aconitate + H2O (R01900, EC 4.2.1.3). Catalysed by aconitate hydratase: MGL_4035. Alternatively: Citrate <=> Isocitrate (R01324, EC 4.2.1.3). Catalysed by aconitate hydratase: MGL_4035.
(3) Isocitrate => 2-Oxoglutarate. Isocitrate + NADP+ <=> Oxalosuccinate + NADPH + H+ (R01899, EC 1.1.1.42). Catalysed by isocitrate dehydrogenase: MGL_1821. Then: Oxalosuccinate <=> 2-Oxoglutarate + CO2 (R00268, EC 1.1.1.42). Catalysed by isocitrate dehydrogenase: MGL_1821. Alternatively: Isocitrate + NADP+ <=> 2-Oxoglutarate + CO2 + NADPH + H+ (R00267, EC 1.1.1.42). Catalysed by isocitrate dehydrogenase: MGL_1821. Alternatively: Isocitrate + NAD+ <=> 2-Oxoglutarate + CO2 + NADH + H+ (R00709, EC 1.1.1.41). Catalysed by isocitrate dehydrogenase (NAD+): MGL_0301, MGL_0302.

Reaction sequence 3
(1) L-Glutamate => N-Acetyl-L-glutamate. Acetyl-CoA + L-Glutamate <=> CoA + N-Acetyl-L-glutamate (R00259, EC 2.3.1.1). Catalysed by amino-acid N-acetyltransferase: MGL_0667; glutamate N-acetyltransferase / amino-acid N-acetyltransferase: MGL_3505.
(2) N-Acetyl-L-glutamate => N-Acetyl-L-glutamate 5-phosphate. ATP + N-Acetyl-L-glutamate <=> ADP + N-Acetyl-L-glutamate 5-phosphate (R02649, EC 2.7.2.8). Catalysed by N-acetyl-gamma-glutamyl-phosphate reductase / acetylglutamate kinase: MGL_0098.
(3) N-Acetyl-L-glutamate 5-phosphate => N-Acetyl-L-glutamate 5-semialdehyde. N-Acetyl-L-glutamate 5-semialdehyde + Orthophosphate + NADP+ <=> N-Acetyl-L-glutamate 5-phosphate + NADPH + H+ (R03443, EC 1.2.1.38). Catalysed by N-acetyl-gamma-glutamyl-phosphate reductase / acetylglutamate kinase: MGL_0098.
(4) N-Acetyl-L-glutamate 5-semialdehyde => N-Acetylornithine. N-Acetylornithine + 2-Oxoglutarate <=> N-Acetyl-L-glutamate 5-semialdehyde + L-Glutamate (R02283, EC 2.6.1.11). Catalysed by acetylornithine aminotransferase: MGL_2460.
(5) N-Acetylornithine => L-Ornithine. N-Acetylornithine + L-Glutamate <=> L-Ornithine + N-Acetyl-L-glutamate (R02282, EC 2.3.1.35). Catalysed by glutamate N-acetyltransferase / amino-acid N-acetyltransferase: MGL_3505.

Reaction sequence 4
(1) 2-Oxoglutarate + Acetyl-CoA => (R)-2-Hydroxybutane-1,2,4-tricarboxylate. Acetyl-CoA + H2O + 2-Oxoglutarate <=> (R)-2-Hydroxybutane-1,2,4-tricarboxylate + CoA (R00271, EC 2.3.3.14). Catalysed by homocitrate synthase: MGL_3987.
(2) (R)-2-Hydroxybutane-1,2,4-tricarboxylate => (Z)-But-1-ene-1,2,4-tricarboxylate. (R)-2-Hydroxybutane-1,2,4-tricarboxylate <=> (Z)-But-1-ene-1,2,4-tricarboxylate + H2O (R03444, EC 4.2.1.-). Catalysed by homoaconitase: MGL_0395.
(3) (Z)-But-1-ene-1,2,4-tricarboxylate => Homoisocitrate. Homoisocitrate <=> (Z)-But-1-ene-1,2,4-tricarboxylate + H2O (R04371, EC 4.2.1.36). Catalysed by homoaconitate hydratase: MGL_3298.
(4) Homoisocitrate => 2-Oxoadipate. Homoisocitrate + NAD+ <=> 2-Oxoadipate + CO2 + NADH + H+ (R01934, EC 1.1.1.87). Catalysed by homoisocitrate dehydrogenase: MGL_3003.

Reaction sequence 5
(1) 3-Methyl-2-oxobutanoic acid + Acetyl-CoA => alpha-Isopropylmalate. alpha-Isopropylmalate + CoA <=> Acetyl-CoA + 3-Methyl-2-oxobutanoic acid + H2O (R01213, EC 2.3.3.13). Catalysed by 2-isopropylmalate synthase: MGL_1091.
(2) alpha-Isopropylmalate => (2R,3S)-3-Isopropylmalate. alpha-Isopropylmalate <=> 2-Isopropylmaleate + H2O (R03968, EC 4.2.1.33). Catalysed by 3-isopropylmalate dehydratase: MGL_1144. Then: (2R,3S)-3-Isopropylmalate <=> 2-Isopropylmaleate + H2O (R04001, EC 4.2.1.33). Catalysed by 3-isopropylmalate dehydratase: MGL_1144.
(3) (2R,3S)-3-Isopropylmalate => 4-Methyl-2-oxopentanoate. (2R,3S)-3-Isopropylmalate + NAD+ <=> (2S)-2-Isopropyl-3-oxosuccinate + NADH + H+ (R04426, EC 1.1.1.85). Catalysed by 3-isopropylmalate dehydrogenase: MGL_0905. Then: 4-Methyl-2-oxopentanoate + CO2 <=> (2S)-2-Isopropyl-3-oxosuccinate (R01652). Non-enzymatic.

Further reactions
- D-erythro-3-Methylmalate => 2-Oxobutanoate. 2-Oxobutanoate + CO2 + NADH + H+ <=> D-erythro-3-Methylmalate + NAD+ (R00994, EC 1.1.1.85). Catalysed by 3-isopropylmalate dehydrogenase: MGL_0905.
- L-Aspartate => 4-Phospho-L-aspartate. ATP + L-Aspartate <=> ADP + 4-Phospho-L-aspartate (R00480, EC 2.7.2.4). Catalysed by aspartate kinase: MGL_4205.
- 4-Phospho-L-aspartate => L-Aspartate 4-semialdehyde. L-Aspartate 4-semialdehyde + Orthophosphate + NADP+ <=> 4-Phospho-L-aspartate + NADPH + H+ (R02291, EC 1.2.1.11). Catalysed by aspartate-semialdehyde dehydrogenase: MGL_3740.
- 2-Oxoglutarate <=> L-Glutamate. L-Alanine + 2-Oxoglutarate <=> Pyruvate + L-Glutamate (R00258, EC 2.6.1.2). Catalysed by alanine transaminase: MGL_3609.
- Links 2-Oxoglutarate + L-Phenylalanine and L-Glutamate + Phenylpyruvate. L-Phenylalanine + 2-Oxoglutarate <=> Phenylpyruvate + L-Glutamate (R00694, EC 2.6.1.1). Catalysed by aspartate aminotransferase, cytoplasmic: MGL_3528; aspartate aminotransferase, mitochondrial: MGL_0869.
- Links 2-Oxoglutarate + L-Tyrosine and L-Glutamate + 3-(4-Hydroxyphenyl)pyruvate. L-Tyrosine + 2-Oxoglutarate <=> 3-(4-Hydroxyphenyl)pyruvate + L-Glutamate (R00734, EC 2.6.1.1). Catalysed by aspartate aminotransferase, cytoplasmic: MGL_3528; aspartate aminotransferase, mitochondrial: MGL_0869.
- 2-Oxoglutarate => Succinyl-CoA. 2-Oxoglutarate + CoA + NAD+ <=> Succinyl-CoA + CO2 + NADH + H+ (R08549, EC 1.2.1.105). Catalysed by 2-oxoglutarate dehydrogenase E1 component: MGL_1190; dihydrolipoyl dehydrogenase: MGL_0980; 2-oxoglutarate dehydrogenase E2 component (dihydrolipoamide succinyltransferase): MGL_3132.
- Homoisocitrate => Oxaloglutarate. Homoisocitrate + NAD+ <=> Oxaloglutarate + NADH + H+ (R04862, EC 1.1.1.87). Catalysed by homoisocitrate dehydrogenase: MGL_3003.
- Oxaloglutarate => 2-Oxoadipate. Oxaloglutarate <=> 2-Oxoadipate + CO2 (R01936, EC 1.1.1.87). Catalysed by homoisocitrate dehydrogenase: MGL_3003.
- 2-Oxoadipate => Glutaryl-CoA. 2-Oxoadipate + CoA + NAD+ <=> Glutaryl-CoA + CO2 + NADH + H+ (R01933, EC 1.2.1.-). Catalysed by dihydrolipoyl dehydrogenase: MGL_0980; 2-oxoglutarate dehydrogenase E2 component (dihydrolipoamide succinyltransferase): MGL_3132.
- Pyruvate => Acetyl-CoA. Pyruvate + CoA + NAD+ <=> Acetyl-CoA + CO2 + NADH + H+ (R00209, EC 1.2.1.104). Catalysed by pyruvate dehydrogenase E1 component subunit alpha: MGL_2023; pyruvate dehydrogenase E1 component subunit beta: MGL_2210; dihydrolipoyl dehydrogenase: MGL_0980; pyruvate dehydrogenase E2 component (dihydrolipoyllysine-residue acetyltransferase): MGL_0893.
- 3-Methyl-2-oxobutanoic acid => 2-Methylpropanoyl-CoA. 3-Methyl-2-oxobutanoic acid + CoA + NAD+ <=> 2-Methylpropanoyl-CoA + CO2 + NADH + H+ (R01210, EC 1.2.1.25). Catalysed by dihydrolipoyl dehydrogenase: MGL_0980.
- 2-Oxobutanoate <=> (S)-2-Aminobutanoate. (S)-2-Aminobutanoate + 2-Oxoglutarate <=> 2-Oxobutanoate + L-Glutamate (R10991, EC 2.6.1.42). Catalysed by branched-chain amino acid aminotransferase: MGL_1920.
- (S)-3-Methyl-2-oxopentanoic acid => (S)-2-Methylbutanoyl-CoA. (S)-3-Methyl-2-oxopentanoic acid + CoA + NAD+ <=> (S)-2-Methylbutanoyl-CoA + CO2 + NADH + H+ (R03171, EC 1.2.1.25). Catalysed by dihydrolipoyl dehydrogenase: MGL_0980.
- Oxaloacetate <=> L-Aspartate. L-Aspartate + 2-Oxoglutarate <=> Oxaloacetate + L-Glutamate (R00355, EC 2.6.1.1). Catalysed by aspartate aminotransferase, cytoplasmic: MGL_3528; aspartate aminotransferase, mitochondrial: MGL_0869.
- alpha-Isopropylmalate => (2R,3S)-3-Isopropylmalate. (2R,3S)-3-Isopropylmalate <=> alpha-Isopropylmalate (R10170, EC 4.2.1.33). Catalysed by 3-isopropylmalate dehydratase: MGL_1144.
- (2R,3S)-3-Isopropylmalate => 4-Methyl-2-oxopentanoate. (2R,3S)-3-Isopropylmalate + NAD+ <=> 4-Methyl-2-oxopentanoate + CO2 + NADH + H+ (R10052, EC 1.1.1.85). Catalysed by 3-isopropylmalate dehydrogenase: MGL_0905.
- 4-Methyl-2-oxopentanoate <=> L-Leucine. L-Leucine + 2-Oxoglutarate <=> 4-Methyl-2-oxopentanoate + L-Glutamate (R01090, EC 2.6.1.42). Catalysed by branched-chain amino acid aminotransferase: MGL_1920.
- 4-Methyl-2-oxopentanoate => 3-Methylbutanoyl-CoA. 4-Methyl-2-oxopentanoate + CoA + NAD+ <=> 3-Methylbutanoyl-CoA + CO2 + NADH + H+ (R01651, EC 1.2.1.25). Catalysed by dihydrolipoyl dehydrogenase: MGL_0980.
- L-Alanine <=> Pyruvate. L-Alanine + Glyoxylate <=> Pyruvate + Glycine (R00369, EC 2.6.1.44). Catalysed by alanine-glyoxylate transaminase / serine-glyoxylate transaminase / serine-pyruvate transaminase: MGL_0855.
- Links 2-Oxo-5-methylthiopentanoic acid and Homomethionine. 2-Oxo-5-methylthiopentanoic acid + L-Amino acid <=> Homomethionine + 2-Oxo acid (R08622, EC 2.6.1.-). Catalysed by branched-chain amino acid aminotransferase: MGL_1920.
- Links 2-Oxo-6-methylthiohexanoic acid and Dihomomethionine. 2-Oxo-6-methylthiohexanoic acid + L-Amino acid <=> Dihomomethionine + 2-Oxo acid (R08626, EC 2.6.1.-). Catalysed by branched-chain amino acid aminotransferase: MGL_1920.

The pathway described above: 2-Oxocarboxylic acid metabolism - Malassezia globosa
KEGG pathway mgl01210
Class: Pathway map

2-Oxocarboxylic acids, also called 2-oxo acids and alpha-keto acids, are the most elementary set of metabolites that includes pyruvate (2-oxopropanoate), 2-oxobutanoate, oxaloacetate (2-oxosuccinate) and 2-oxoglutarate. This diagram illustrates the architecture of chain extension and modification reaction modules for 2-oxocarboxylic acids. The chain extension module RM001 is a tricarboxylic pathway where acetyl-CoA derived carbon is used to extend the chain length by one. The chain modification modules RM002 (including RM032) and RM033, together with a reductive amination step (RC00006 or RC00036), generate basic and branched-chain amino acids, respectively. The modification module RM030 is used in the biosynthesis of glucosinolates, a class of plant secondary metabolites, for conversion to oxime followed by addition of thio-glucose moiety. Furthermore, the chain extension from 2-oxoadipate to 2-oxosuberate is followed by coenzyme B biosynthesis in methonogenic archaea.

Modules complete in this genome
- Valine/isoleucine biosynthesis, pyruvate => valine / 2-oxobutanoate => isoleucine (M00019)
- Ornithine biosynthesis, glutamate => ornithine (M00028)
- Citrate cycle, first carbon oxidation, oxaloacetate => 2-oxoglutarate (M00010)
- Citrate cycle, second carbon oxidation, 2-oxoglutarate => oxaloacetate (M00011)
- Lysine biosynthesis, 2-oxoglutarate => 2-oxoadipate (M00433)
- Leucine biosynthesis, 2-oxoisovalerate => 2-oxoisocaproate (M00432)
- Pyruvate oxidation, pyruvate => acetyl-CoA (M00307)

Related pathways
- Citrate cycle (TCA cycle); Arginine biosynthesis; Alanine, aspartate and glutamate metabolism; Glycine, serine and threonine metabolism; Cysteine and methionine metabolism; Valine, leucine and isoleucine biosynthesis; Lysine biosynthesis; Lysine degradation; Pyruvate metabolism; Propanoate metabolism; Methane metabolism
